Path2Models BMID000000141579: Drug metabolism - other enzymes
Organism: Pseudomonas entomophila (strain L48)
1 reaction and 1 gene.
The model assigns no subsystems; reactions are grouped by the KEGG pathway of their KEGG reaction, so a group may be only a fragment of its pathway. Arrows are two-way because the pipeline did not curate directions.

1. S-Adenosyl-L-methionine:thiopurine S-methyltransferase (MNXR7696_i), EC 2.1.1.67
   H(+) + 6-methylthiopurine + S-adenosyl-L-homocysteine ⇌ purine-6-thiol + S-adenosyl-L-methionine  (intracellular)
   Genes: MetaCyc_GJB8_1483_MONOMER